GFM_MEintmetabat6647_SEED_model (celawson87/reverseEcology): Glycine, serine and threonine metabolism
Organism: an organism or community that the file does not name
10 reactions and 11 genes.
The model file names no subsystems; reactions are grouped by the subsystem or pathway that their identifiers have in BiGG, VMH, KEGG or MetaCyc, so a group may be only a fragment of its pathway.

- H2O + Sarcosine + O2 -> Formaldehyde + H2O2 + Glycine in the cytosol_0. Sarcosine:oxygen oxidoreductase (demethylating) (EC 1.5.3.1), encoded by unknown gene and kb|g.236123.CDS.546.
- H+ + Lipoylprotein + Glycine -> CO2 + S-Aminomethyldihydrolipoylprotein in the cytosol_0. glycine:lipoylprotein oxidoreductase (decarboxylating and (EC 1.4.4.2), encoded by kb|g.236123.CDS.550.
- Tetrahydrofolate + S-Aminomethyldihydrolipoylprotein -> NH3 + 5-10-Methylenetetrahydrofolate + Dihydrolipolprotein in the cytosol_0. S-aminomethyldihydrolipoylprotein:(6S)-tetrahydrofolate (EC 2.1.2.10), encoded by kb|g.236123.CDS.681 and kb|g.236123.CDS.63.
- H2O + 5-10-Methylenetetrahydrofolate + Glycine <-> Tetrahydrofolate + L-Serine in the cytosol_0. 5,10-Methylenetetrahydrofolate:glycine hydroxymethyltransferase (EC 2.1.2.1), encoded by kb|g.236123.CDS.252.
- Indoleglycerol phosphate + L-Serine -> L-Tryptophan + Glyceraldehyde3-phosphate + H2O in the cytosol_0. L-Serine hydro-lyase (adding indoleglycerol-phosphate) (EC 4.2.1.20), encoded by kb|g.236123.CDS.283 and kb|g.236123.CDS.282.
- NAD + Dihydrolipolprotein <-> H+ + NADH + Lipoylprotein in the cytosol_0. dihydrolipoylprotein:NAD+ oxidoreductase (EC 1.8.1.4), encoded by kb|g.236123.CDS.459 or (kb|g.236123.CDS.681 and unknown genes or (kb|g.236123.CDS.681 and kb|g.236123.CDS.550).
- H2O + NAD + Betaine aldehyde -> 2 H+ + BET + NADH in the cytosol_0. p-cumic alcohol:NAD+ oxidoreductase (EC 1.2.1.8), encoded by kb|g.236123.CDS.808.
- NADP + H2O + Betaine aldehyde -> 2 H+ + BET + NADPH in the cytosol_0. p-Cumic alcohol:NADP+ oxidoreductase (EC 1.2.1.8), encoded by kb|g.236123.CDS.808.
- ATP + Glycerate <-> 3-Phosphoglycerate + ADP in the cytosol_0. ATP:(R)-glycerate 3-phosphotransferase (EC 2.7.1.31), encoded by kb|g.236123.CDS.57.
- NAD + 3-Phosphoglycerate <-> H+ + NADH + 3-Phosphonooxypyruvate in the cytosol_0. 3-Phospho-D-glycerate:NAD+ 2-oxidoreductase (EC 1.1.1.95), encoded by kb|g.236123.CDS.756.

Genes: kb|g.236123.CDS.546, kb|g.236123.CDS.756, kb|g.236123.CDS.550, kb|g.236123.CDS.283, kb|g.236123.CDS.282, kb|g.236123.CDS.808, kb|g.236123.CDS.252, kb|g.236123.CDS.681, kb|g.236123.CDS.63, kb|g.236123.CDS.57, kb|g.236123.CDS.459